Pseudomonas_aeruginosa_T52373_SEED_model (liaochen1988/Source_code_for_Pseudomonas_Metabolomics_Paper), a genome-scale metabolic model of Pseudomonas aeruginosa: subsystems with one or two reactions
The model file names no subsystems; reactions are grouped by the subsystem or pathway that their identifiers have in BiGG, VMH, KEGG or MetaCyc, so a group may be only a fragment of its pathway.

- H2O + Isochorismate => Pyruvate + 2,3-Dihydroxy-2,3-dihydrobenzoate in the cytosol_0. Isochorismate pyruvate-hydrolase (EC 3.3.2.1), encoded by fig|287.6632.peg.3492 or fig|287.6632.peg.1145 or fig|287.6632.peg.1937.
Subsystem: Biosynthesis of siderophore group nonribosomal peptides

- H+ + 6-Oxohexanoate <=> H2O + Cyclohexan-1,2-dione in the cytosol_0. cyclohexane 1 2 dione acylhydrolase decyclizing (EC 3.7.1.11), encoded by fig|287.6632.peg.3132.
- H2O + O2 + Cyclohexanamine <=> NH3 + H2O2 + Cyclohexanone in the cytosol_0. Cyclohexylamine:oxygen oxidoreductase (deaminating) (EC 1.4.3.12), encoded by fig|287.6632.peg.4455.
Subsystem: Caprolactam degradation

- H2O + H+ + Guanosine <=> NH3 + Xanthosine in the cytosol_0. Guanosine aminohydrolase (EC 3.5.4.15), encoded by fig|287.6632.peg.5396.
Subsystem: superpathway of purines degradation in plants

- Glycerol-3-phosphate + Ubiquinone-8 => Glycerone-phosphate + Ubiquinol-8 in the cytosol_0. sn glycerol 3 phosphate ubiquinone 8 oxidoreductase (EC 1.1.5.3, 1.1.99.5), encoded by fig|287.6632.peg.1980 or fig|287.6632.peg.1420.
- Glycerol-3-phosphate + 2-Demethylmenaquinone 8 => Glycerone-phosphate + 2-Demethylmenaquinol 8 in the cytosol_0. anaerobic glycerol 3 phosphate dehydrogenase (EC 1.1.5.3, 1.1.99.5), encoded by fig|287.6632.peg.1420 or fig|287.6632.peg.1980.
Subsystem: glycerol-3-phosphate to cytochrome bo oxidase electron transfer

- H2O + PPi => 2 Phosphate + H+ in the cytosol_0. diphosphate phosphohydrolase (EC 3.6.1.1), encoded by fig|287.6632.peg.954.
Subsystem: (aminomethyl)phosphonate degradation

- NAD + GLCN <=> NADH + H+ + 5-Dehydrogluconate in the cytosol_0. D-Gluconate:NAD+ 5-oxidoreductase (EC 1.1.1.69), encoded by fig|287.6632.peg.2901.
- NADP + GLCN <=> NADPH + H+ + 5-Dehydrogluconate in the cytosol_0. D-Gluconate:NADP+ 5-oxidoreductase (EC 1.1.1.69), encoded by fig|287.6632.peg.2901.
Subsystem: L-idonate degradation

- Ceramide + Lecithin <=> Sphingomyelin + 1,2-Diacyl-sn-glycerol in the cytosol_0. ceramide:phosphatidylcholine cholinephosphotransferase (EC 2.7.8.27), encoded by fig|287.6632.peg.1454.
Subsystem: Sphingolipid metabolism

- Kievitone hydrate <=> H2O + Kievitone in the cytosol_0. Kievitone-hydrate hydro-lyase (EC 4.2.1.95), encoded by fig|287.6632.peg.3376 or fig|287.6632.peg.3630.
Subsystem: kievitone detoxification

- O2 + 3-Fluorocatechol <=> 2 H+ + 2-Fluoro-cis,cis-muconate in the cytosol_0. 3-fluorocatechol:oxygen 1,2-oxidoreductase (EC 1.13.11.1), encoded by fig|287.6632.peg.2573.
- O2 + 4-Fluorocatechol <=> 2 H+ + 3-Fluoro-cis,cis-muconate in the cytosol_0. 4-fluorocatechol:oxygen 1,2-oxidoreductase (EC 1.13.11.1), encoded by fig|287.6632.peg.2573.
Subsystem: Fluorobenzoate degradation

- H2O + 6-Oxo-2-hydroxycyclohexane-1-carboxyl-CoA <=> H+ + 3-Hydroxypimelyl-CoA in the cytosol_0. rxn03872 (EC 3.1.2.-, 3.7.1.21), encoded by fig|287.6632.peg.1373.
Subsystem: anaerobic aromatic compound degradation (Thauera aromatica)

- H2O + NAD + beta-Alanopine <=> NADH + Pyruvate + H+ + beta-Alanine in the cytosol_0. N D 1 carboxyethyl beta alanine NAD oxidoreductase beta alanine forming (EC 1.5.1.26), encoded by fig|287.6632.peg.374.
Subsystem: pyruvate fermentation to opines

- (3S)-Citryl-CoA <=> Acetyl-CoA + Oxaloacetate + H+ in the cytosol_0. 3S citryl CoA oxaloacetate lyase acetyl CoA forming (EC 4.1.3.34), encoded by fig|287.6632.peg.2045.
- Fumarate + FADH2 => FAD + Succinate + H+ in the cytosol_0. Succinate:(acceptor) oxidoreductase (EC 1.3.99.1), encoded by fig|287.6632.peg.3607 or fig|287.6632.peg.3606 or (fig|287.6632.peg.3605 and fig|287.6632.peg.3604 and unknown gene).
Subsystem: Carbon fixation pathways in prokaryotes

- NADPH + 4 H+ + 3 Malonyl-CoA + 4-Coumaroyl-CoA <=> H2O + NADP + 4 CoA + 3 CO2 + Isoliquiritigenin in the cytosol_0. malonyl-CoA:4-coumaroyl-CoA malonyltransferase (cyclizing, reducing) (EC 1.3.1.-, 2.3.1.170, 2.3.1.74), encoded by fig|287.6632.peg.1415 or fig|287.6632.peg.243.
Subsystem: Flavonoid biosynthesis

- L-Glutamate + L-3-Cyanoalanine <=> H2O + gamma-Glutamyl-beta-cyanoalanine in the cytosol_0. (5-Glutamyl)-peptide:amino-acid 5-glutamyltransferase (EC 2.3.2.2), encoded by fig|287.6632.peg.3861 or fig|287.6632.peg.172 or fig|287.6632.peg.385.
- (Z)-Phenylacetaldehyde oxime <=> H2O + Benzyl cyanide in the cytosol_0. (Z)-phenylacetaldehyde-oxime hydro-lyase (EC 4.99.1.7), encoded by fig|287.6632.peg.5253 or fig|287.6632.peg.5644.
Subsystem: Cyanoamino acid metabolism

- NADPH + O2 + H+ + (+)-Limonene <=> H2O + NADP + (+)-trans-Carveol in the cytosol_0. limonene NADPH oxygen oxidoreductase 6 hydroxylating (EC 1.14.13.80, 1.14.14.53), encoded by fig|287.6632.peg.2109.
Subsystem: Monoterpenoid biosynthesis

- 2 Sucrose <=> D-Glucose + 1F-beta-D-Fructosylsucrose in the cytosol_0. sucrose sucrose 1 beta D fructosyltransferase (EC 2.4.1.99), encoded by fig|287.6632.peg.4656 or fig|287.6632.peg.5242.
Subsystem: fructan biosynthesis

- H2O + Dehydroepiandrosterone sulfate <=> Sulfate + H+ + DHA in the cytosol_0. 3beta-Hydroxyandrost-5-en-17-one 3-sulfate sulfohydrolase (EC 3.1.6.2), encoded by fig|287.6632.peg.31.
Subsystem: Steroid hormone biosynthesis

- Glycerol [cytosol_0] <=> Glycerol [extracellular_0]. glycerol transport in/out via diffusion reversible, encoded by fig|287.6632.peg.1424.
Subsystem: glycerol degradation I

- ATP + Dephospho-CoA <=> Adenine + 2'-(5''-triphosphoribosyl)-3'-dephospho-CoA in the cytosol_0. ATP 3 dephospho CoA 5 triphosphoribosyltransferase (EC 2.4.2.52, 2.7.8.25), encoded by fig|287.6632.peg.4940 or fig|287.6632.peg.4939.
Subsystem: citrate lyase activation

- Muconolactone <=> H+ + cis,cis-Muconate in the cytosol_0. 2,5-Dihydro-5-oxofuran-2-acetate lyase (decyclizing) (EC 5.5.1.1), encoded by fig|287.6632.peg.2571.
- Muconolactone <=> 3-oxoadipate-enol-lactone in the cytosol_0. 5 oxo 2 5 dihydrofuran 2 acetate delta3 delat2 isomerase (EC 5.3.3.4), encoded by fig|287.6632.peg.2572.
Subsystem: catechol degradation to beta-ketoadipate

- Glycerol-3-phosphate + strcoa => CoA + 1-octadecanoyl-sn-glycerol 3-phosphate in the cytosol_0. acyl CoA sn glycerol 3 phosphate 1 O acyltransferase (EC 2.3.1.15), encoded by fig|287.6632.peg.1328.
Subsystem: superpathway of phospholipid biosynthesis I (bacteria)

- L-Arginine + Glyceraldehyde3-phosphate <=> Phosphate + H+ + L-N2-(2-Carboxyethyl)arginine in the cytosol_0. rxn03762 (EC 2.5.1.66), encoded by fig|287.6632.peg.4732.
Subsystem: Clavulanic acid biosynthesis

- NADP + 3-Hydroxybutanoyl-CoA <=> NADPH + 2 H+ + Acetoacetyl-CoA in the cytosol_0. (S)-3-Hydroxybutanoyl-CoA:NADP+ oxidoreductase (EC 1.1.1.157, 1.1.1.36), encoded by fig|287.6632.peg.3543.
Subsystem: acetyl-CoA fermentation to butanoate II

- O2 + Resacetophenone <=> Formate + 2 H+ + 4-Hydroxybenzoate in the cytosol_0. 2,4'-dihydroxyacetophenone oxidoreductase (C-C-bond-cleaving) (EC 1.13.11.41), encoded by fig|287.6632.peg.888.
Subsystem: Bisphenol degradation

- 2 GSH + 15(S)-HPETE <=> H2O + Oxidized glutathione + 15(S)-HETE in the cytosol_0. Glutathione: 15-HPETE oxidoreductase (EC 1.11.1.9), encoded by fig|287.6632.peg.2192 or fig|287.6632.peg.4378 or fig|287.6632.peg.3915.
- 2 GSH + 5(S)-HPETE <=> H2O + Oxidized glutathione + 5-HETE in the cytosol_0. Glutathione: 5-HPETE oxidoreductase (EC 1.11.1.9), encoded by fig|287.6632.peg.2192 or fig|287.6632.peg.4378 or fig|287.6632.peg.3915.
Subsystem: Arachidonic acid metabolism

- CMP + 2 H+ + Plasmenylethanolamine <=> CDPethanolamine + 1-Alkenyl-2-acylglycerol in the cytosol_0. rxn07261 (EC 2.7.8.1), encoded by fig|287.6632.peg.4696.
- CDPethanolamine + 1-Alkyl-2-acylglycerol <=> CMP + 2 H+ + 1-Alkyl-2-acylglycerophosphoethanolamine in the cytosol_0. CDPethanolamine 1 alkyl 2 acylglycerol ethanolaminephosphotransferase (EC 2.7.8.1), encoded by fig|287.6632.peg.4696.
Subsystem: Ether lipid metabolism

- ATP + Lipoate <=> PPi + Lipoyl-AMP in the cytosol_0. ATP:lipoate adenylyltransferase (EC 2.7.7.63), encoded by fig|287.6632.peg.4561.
Subsystem: Lipoic acid metabolism

- S-Adenosyl-L-methionine + 16-Methoxy-2,3-dihydro-3-hydroxytabersonine <=> S-Adenosyl-homocysteine + H+ + Deacetoxyvindoline in the cytosol_0. S Adenosyl L methionine 16 methoxy 2 3 dihydro 3 hydroxytabersonine N methyltransferase (EC 2.1.1.99), encoded by fig|287.6632.peg.3586 or fig|287.6632.peg.5045 or fig|287.6632.peg.3573 or fig|287.6632.peg.3587.
Subsystem: Indole alkaloid biosynthesis

- Ornithine <=> D-Ornithine in the cytosol_0. ornithine racemase (EC 5.1.1.10, 5.1.1.12, 5.1.1.9), encoded by fig|287.6632.peg.3429 or fig|287.6632.peg.5526 or fig|287.6632.peg.1992.
- L-Arginine <=> D-Arginine in the cytosol_0. arginine racemase (EC 5.1.1.9), encoded by fig|287.6632.peg.5526 or fig|287.6632.peg.3429 or fig|287.6632.peg.1992.
Subsystem: D-Arginine and D-ornithine metabolism

- 2 H+ + 2 O2- => O2 + H2O2 in the cytosol_0. Superoxide:superoxide oxidoreductase (EC 1.15.1.1), encoded by fig|287.6632.peg.4646 or fig|287.6632.peg.4751.
Subsystem: superoxide radicals degradation

- H2O + GTP => Formate + H+ + 7,8-Dihydroneopterin 3'-triphosphate in the cytosol_0. GTP 7,8-8,9-dihydrolase (EC 3.5.4.16), encoded by (fig|287.6632.peg.1552 or fig|287.6632.peg.3495) or fig|287.6632.peg.5892.
- Farnesylfarnesylgeraniol + 1-4-Dihydroxy-2-naphthoate => CO2 + PPi + 2-Demethylmenaquinol 8 in the cytosol_0. 1,4-dihydroxy-2-naphthoate octaprenyltransferase (EC 2.5.1.74), encoded by unknown gene.
Subsystem: superpathway of chorismate metabolism

- H2O + Choline sulfate => Sulfate + H+ + Choline in the cytosol_0. Choline sulfate sulfohydrolase (EC 3.1.6.6), encoded by fig|287.6632.peg.31.
Subsystem: choline-O-sulfate degradation

- L-Malate + Ubiquinone-8 => Oxaloacetate + Ubiquinol-8 in the cytosol_0. FAD dependent malate dehydrogenase (EC 1.1.5.4, 1.1.99.16), encoded by fig|287.6632.peg.1537 or fig|287.6632.peg.4933.
Subsystem: TCA cycle VII (acetate-producers)

- S-Adenosyl-L-methionine + Apigenin <=> S-Adenosyl-homocysteine + H+ + Acacetin in the cytosol_0. S Adenosyl L methionine 5 7 4 trihydroxyflavone 4 O methyltransferase (EC 2.1.1.75), encoded by fig|287.6632.peg.5899.
Subsystem: Flavone and flavonol biosynthesis

- Isopentenyldiphosphate + Farnesyldiphosphate => PPi + H+ + trans,trans,cis-Geranylgeranyl diphosphate in the cytosol_0. Farnesyl diphosphate Isopentenyl diphosphate farnesyl cistransferase (EC 2.5.1.-), encoded by fig|287.6632.peg.1349.
Subsystem: rubber biosynthesis

- ADP-L-glycero-D-manno-heptose + 3 H+ + kdo2-lipid a => ADP + heptosyl-kdo2-lipidA in the cytosol_0. heptosyltransferase I (LPS core synthesis) (EC 2.4.-.-), encoded by unknown gene.
- ADP-L-glycero-D-manno-heptose + heptosyl-kdo2-lipidA <=> ADP + heptosyl-heptosyl-kdo2-lipidA in the cytosol_0. heptosyltransferase II (LPS core synthesis) (EC 2.-.-.-), encoded by fig|287.6632.peg.5339.
Subsystem: Lipid A-core biosynthesis (E. coli K-12)

- DMAPP + Leachianone G <=> PPi + H+ + Sophoraflavanone G in the cytosol_0. dimethylallyl-diphosphate:leachianone-G 2''-dimethylallyltransferase (EC 2.5.1.71), encoded by fig|287.6632.peg.5268.
Subsystem: sophoraflavanone G biosynthesis

- NADP + S-(Hydroxymethyl)glutathione <=> NADPH + H+ + S-Formylglutathione in the cytosol_0. S-(hydroxymethyl)glutathione:NADP+ oxidoreductase (EC 1.1.1.284), encoded by fig|287.6632.peg.1372.
Subsystem: formaldehyde oxidation II (glutathione-dependent)

- CTP + N-Methylethanolamine phosphate <=> PPi + CDP-N-methylethanolamine in the cytosol_0. CTP:N-methylethanolamine-phosphate cytidylyltransferase (EC 2.7.7.57), encoded by fig|287.6632.peg.1368.
Subsystem: superpathway of phospholipid biosynthesis II (plants)

- ADP [cytosol_0] + Phosphate [cytosol_0] + 4 H+ [extracellular_0] <=> H2O [cytosol_0] + ATP [cytosol_0] + 3 H+ [cytosol_0]. F1 ATPase (EC 3.6.3.14, 7.1.2.2), encoded by fig|287.6632.peg.5906 and fig|287.6632.peg.5908 and fig|287.6632.peg.5914 and fig|287.6632.peg.5909 and fig|287.6632.peg.5910 and fig|287.6632.peg.5907 and unknown genes.
Subsystem: ATP biosynthesis

- 3 H+ + 3 Malonyl-CoA + Cinnamoyl-CoA <=> 4 CoA + 4 CO2 + Pinosylvin in the cytosol_0. Malonyl-CoA:cinnamoyl-CoA malonyltransferase (cyclizing) (EC 2.3.1.146), encoded by fig|287.6632.peg.4929.
Subsystem: Stilbenoid, diarylheptanoid and gingerol biosynthesis

- NADP + 2'-Hydroxydihydrodaidzein <=> NADPH + H+ + 2'-Hydroxydaidzein in the cytosol_0. 2'-hydroxy-2,3-dihydrodaidzein:NADP+ 2-oxidoreductase (EC 1.3.1.51), encoded by fig|287.6632.peg.2106.
Subsystem: Isoflavonoid biosynthesis

- S-Adenosyl-L-methionine + UroporphyrinogenIII <=> S-Adenosyl-homocysteine + H+ + Precorrin 1 in the cytosol_0. S-adenosyl-L-methionine:uroporphyrinogen-III C-methyltransferase (EC 2.1.1.107), encoded by fig|287.6632.peg.2438 or fig|287.6632.peg.3386 or fig|287.6632.peg.545.
- S-Adenosyl-L-methionine + Precorrin 1 <=> S-Adenosyl-homocysteine + Precorrin 2 in the cytosol_0. S-adenosyl-L-methionine:precorrin-1 C-methyltransferase (EC 2.1.1.107), encoded by fig|287.6632.peg.545 or fig|287.6632.peg.2438 or fig|287.6632.peg.3386.
Subsystem: adenosylcobalamin biosynthesis II (aerobic)

- L-Alanine <=> D-Alanine in the cytosol_0. alanine racemase (EC 5.1.1.1), encoded by fig|287.6632.peg.5644 or fig|287.6632.peg.5253.
- 2 D-Alanine + ATP => H+ + ADP + Ala-Ala + Phosphate in the cytosol_0. D-AlanineD-Alanine ligase (ADP-forming) (EC 6.3.2.4), encoded by unknown gene.
Subsystem: D-Alanine metabolism

- NAD + Carnitine <=> NADH + H+ + 3-Dehydrocarnitine in the cytosol_0. Carnitine:NAD+ 3-oxidoreductase (EC 1.1.1.108), encoded by fig|287.6632.peg.5731.
Subsystem: L-carnitine degradation II

- O2 + 4-Methylcatechol <=> 2 H+ + 3-Methyl-cis,cis-muconate in the cytosol_0. 4-Methylcatechol:oxygen 1,2-oxidoreductase(decyclizing) (EC 1.13.11.1), encoded by fig|287.6632.peg.2573.
- NAD + (Hydroxymethylphenyl)succinyl-CoA <=> NADH + H+ + Benzoylsuccinyl-CoA in the cytosol_0. (3S)-3-Hydroxyacyl-CoA:NAD+ oxidoreductase (EC 1.1.1.35), encoded by fig|287.6632.peg.3543 or fig|287.6632.peg.1992 or fig|287.6632.peg.5526 or fig|287.6632.peg.2522 or fig|287.6632.peg.3429.
Subsystem: Toluene degradation

- D-Lactate + Ubiquinone-8 => Pyruvate + Ubiquinol-8 in the cytosol_0. D-lactate dehydrogenase (EC 1.1.-.-, 1.1.2.4, 1.1.5.-), encoded by fig|287.6632.peg.4284.
Subsystem: superpathway of methylglyoxal degradation

- NADH + H+ + Ubiquinone-8 => NAD + Ubiquinol-8 in the cytosol_0. dihydronicotinamide adenine dinucleotide coenzyme Q reductase (EC 1.6.5.2, 1.6.5.3, 1.6.5.9), encoded by fig|287.6632.peg.2355 or fig|287.6632.peg.2874 or fig|287.6632.peg.4822.
- Succinate + Ubiquinone-8 <=> Fumarate + Ubiquinol-8 in the cytosol_0. fumarate reductase complex ie FRD involved in anaerobic respiration repressed in aerobic respiration (EC 1.3.5.1, 1.3.99.1), encoded by fig|287.6632.peg.3605 or unknown genes and fig|287.6632.peg.3607 and unknown gene and fig|287.6632.peg.3606) or (fig|287.6632.peg.3605 and fig|287.6632.peg.3604).
Subsystem: aerobic respiration I (cytochrome c)

- NAD + CoA + ACTN <=> NADH + Acetyl-CoA + H+ + Acetaldehyde in the cytosol_0. acetyl CoA acetoin O acetyltransferase (EC 2.3.1.190), encoded by fig|287.6632.peg.829 and fig|287.6632.peg.828 and fig|287.6632.peg.830 and unknown gene.
Subsystem: acetoin degradation

- Carnitinyl-CoA <=> H2O + crotonobetainyl-CoA in the cytosol_0. Carnityl-CoA dehydratse (EC 4.2.1.-, 4.2.1.149), encoded by fig|287.6632.peg.5305.
Subsystem: L-carnitine degradation I

- H2O + ATP + Selenide <=> Phosphate + AMP + 2 H+ + Selenophosphate in the cytosol_0. ATP:selenide, water phosphotransferase (EC 2.7.9.3), encoded by fig|287.6632.peg.3529.
Subsystem: Selenocompound metabolism

- NADH + H+ + Chloral hydrate <=> H2O + NAD + Trichloroethanol in the cytosol_0. Trichloroethanol:NAD+ oxidoreductase (EC 1.1.1.1), encoded by fig|287.6632.peg.5773 or fig|287.6632.peg.4060 or fig|287.6632.peg.2815 or fig|287.6632.peg.3149 or fig|287.6632.peg.5524.
Subsystem: Metabolism of xenobiotics by cytochrome P450

- CMP-N-acetylneuraminate + GM3 <=> CMP + H+ + GD3 in the cytosol_0. CMP N acetylneuraminate alpha N acetylneuraminyl 2 3 beta D galactoside alpha 2 8 N acetylneuraminyltransferase (EC 2.4.99.8), encoded by fig|287.6632.peg.942.
Subsystem: Glycosphingolipid biosynthesis - ganglio series

- NADH + H+ + (2E)-Hexenoyl-CoA => NAD + Hexanoyl-CoA in the cytosol_0. trans 2 hexenoyl CoA reductase NAD (EC 1.3.1.44), encoded by fig|287.6632.peg.2524 or fig|287.6632.peg.2757.
Subsystem: pyruvate fermentation to hexanol (engineered)

- ATP + CoA + ocdca => PPi + AMP + H+ + strcoa in the cytosol_0. acyl coenzyme A ligase (EC 6.2.1.3), encoded by fig|287.6632.peg.1701 or fig|287.6632.peg.1700 or fig|287.6632.peg.3554 or fig|287.6632.peg.3207 or fig|287.6632.peg.1131 or fig|287.6632.peg.2876.
- ATP + CoA + Myristic acid => PPi + AMP + H+ + Myristoyl-CoA in the cytosol_0. acyl coenzyme A ligase (EC 6.2.1.3), encoded by fig|287.6632.peg.3207 or fig|287.6632.peg.3554 or fig|287.6632.peg.2876 or fig|287.6632.peg.1131 or fig|287.6632.peg.1701 or fig|287.6632.peg.1700.
Subsystem: long-chain fatty acid activation

- NADPH + H+ + N2-Acetyl-L-aminoadipyl-delta-phosphate => NADP + Phosphate + N2-Acetyl-L-aminoadipate semialdehyde in the cytosol_0. rxn04658 (EC 1.2.1.-), encoded by fig|287.6632.peg.1885.
Subsystem: L-lysine biosynthesis V

- FADH2 + Methacrylyl-CoA => FAD + H+ + Isobutyryl-CoA in the cytosol_0. isobutyryl CoA dehydrogenase (EC 1.3.8.-), encoded by fig|287.6632.peg.4471.
Subsystem: L-valine degradation I

- Farnesyldiphosphate <=> PPi + H+ + alpha-Farnesene in the cytosol_0. 2E 6E farnesyl diphosphate lyase 3E 6E alpha farnesene forming (EC 4.2.3.46), encoded by fig|287.6632.peg.3488.
Subsystem: Sesquiterpenoid and triterpenoid biosynthesis

- H2O + Biuret <=> NH3 + Allophanate in the cytosol_0. biuret amidohydrolase (EC 3.5.1.84), encoded by fig|287.6632.peg.4088 or fig|287.6632.peg.19.
Subsystem: Atrazine degradation

- NAD + CoA + 2-Oxoglutarate <=> NADH + CO2 + Succinyl-CoA in the cytosol_0. 2 Oxoglutarate dehydrogenase complex (EC 1.2.1.M9, 1.2.4.2, 1.8.1.4), encoded by fig|287.6632.peg.3603 or fig|287.6632.peg.3601 or fig|287.6632.peg.3602 or fig|287.6632.peg.5639.
Subsystem: superpathway of cytosolic glycolysis (plants), pyruvate dehydrogenase and TCA cycle

- PRPP + 5-FU <=> PPi + 5-Fluorouridine monophosphate in the cytosol_0. 5 fluorouridine monophosphate diphosphate phospho alpha D ribosyl transferase (EC 2.4.2.10), encoded by fig|287.6632.peg.1894.
- H2O + H+ + 5'-Deoxy-5-fluorocytidine <=> NH3 + Doxifluridine in the cytosol_0. 5'-deoxy-5-fluorocytidine aminohydrolase (EC 3.5.4.5), encoded by fig|287.6632.peg.3366.
Subsystem: Drug metabolism - other enzymes

- H2O + Acrylamide => NH3 + Acrylate in the cytosol_0. AMID5 (EC 3.5.1.4), encoded by fig|287.6632.peg.1196 or fig|287.6632.peg.1405 or fig|287.6632.peg.1629.
Subsystem: Styrene degradation

- dTDP-4-amino-4,6-dideoxy-D-glucose <=> NH3 + dTDP-3-oxo-4,6-dideoxy-D-glucose in the cytosol_0. dTDP-4-amino-4,6-dideoxy-D-glucose ammonia-lyase(dTDP-3-oxo-4,6-dideoxy-D-glucose-forming) (EC 4.3.1.-), encoded by fig|287.6632.peg.5231 or fig|287.6632.peg.1128.
Subsystem: Polyketide sugar unit biosynthesis

- HCN + Mercaptopyruvate <=> Pyruvate + H+ + Thiocyanate in the cytosol_0. 3-mercaptopyruvate:cyanide sulfurtransferase (EC 2.8.1.2), encoded by fig|287.6632.peg.533.
Subsystem: L-cysteine degradation III

- NADP + D-glucose-6-phosphate <=> NADPH + H+ + 6-phospho-D-glucono-1-5-lactone in the cytosol_0. D glucose 6 phosphate NADP 1 oxidoreductase (EC 1.1.1.363, 1.1.1.49), encoded by fig|287.6632.peg.1821 or fig|287.6632.peg.5786.
Subsystem: pentose phosphate pathway (oxidative branch) I

- ATP + CoA + Propionate <=> PPi + AMP + H+ + Propionyl-CoA in the cytosol_0. Propanoate:CoA ligase (AMP-forming) (EC 6.2.1.1, 6.2.1.17), encoded by fig|287.6632.peg.1438.
Subsystem: beta-alanine biosynthesis II

- 3 S-Adenosyl-L-methionine <=> 4 H+ + 3 5-Methylthioadenosine + Nicotianamine in the cytosol_0. S adenosyl L methionine S adenosyl L methionine 3 amino 3 carboxypropyltransferase (EC 2.5.1.43), encoded by fig|287.6632.peg.2336.
Subsystem: 2'-deoxymugineic acid phytosiderophore biosynthesis

- NADPH + 2-Aceto-2-hydroxybutanoate + H+ => 2,3-Dihydroxy-3-methylvalerate + NADP in the cytosol_0. ketol-acid reductoisomerase (2-Acetolactate) (EC 1.1.1.86), encoded by unknown gene.
Subsystem: superpathway of branched chain amino acid biosynthesis

- D-Ribulose5-phosphate => D-Arabinose5-phosphate in the cytosol_0. D arabinose 5 phosphate aldose ketose isomerase (EC 5.3.1.13), encoded by unknown gene.
Subsystem: superpathway of (Kdo)2-lipid A biosynthesis